One subsystem of Path2Models BMID000000140856, a genome-scale metabolic model of Shewanella baltica (strain OS195): 1 reaction and 1 gene.
The model assigns no subsystems; reactions are grouped by the KEGG pathway of their KEGG reaction, so a group may be only a fragment of its pathway. Arrows are two-way because the pipeline did not curate directions.

1. sedoheptulose-7-phosphate:D-glyceraldehyde-3-phosphate glycolaldehydetransferase, EC 2.2.1.-, 2.2.1.1
   sedoheptulose 7-phosphate(2-) + 1-deoxy-1-imino-D-erythrose 4-phosphate <-> 3-amino-3-deoxy-D-fructose 6-phosphate + D-ribose 5-phosphate  (intracellular)
   Genes: Sbal195_3659

Subsystem: Biosynthesis of ansamycins